Biosynthesis of secondary metabolites - Kosakonia pseudosacchari (part 3 of 3)
KEGG pathway kpse01110
Organism: Kosakonia pseudosacchari (Prokaryotes > Bacteria > Enterobacteria > Kosakonia)
Genes are placed on KEGG's reference pathway by orthology. The organism may not use every step.

## Further reactions
L-Glutamate 5-semialdehyde <=> L-Glutamyl 5-phosphate. L-Glutamate 5-semialdehyde + Orthophosphate + NADP+ <=> L-Glutamyl 5-phosphate + NADPH + H+ (R03313, EC 1.2.1.41). Catalysed by glutamate-5-semialdehyde dehydrogenase: proA (IP581_04625).
N-Acetyl-L-glutamate 5-semialdehyde <=> N-Acetyl-L-glutamate 5-phosphate. N-Acetyl-L-glutamate 5-semialdehyde + Orthophosphate + NADP+ <=> N-Acetyl-L-glutamate 5-phosphate + NADPH + H+ (R03443, EC 1.2.1.38). Catalysed by N-acetyl-gamma-glutamyl-phosphate reductase: argC (IP581_00550).
L-Ornithine <=> Putrescine. L-Ornithine <=> Putrescine + CO2 (R00670, EC 4.1.1.17). Catalysed by ornithine decarboxylase: IP581_19355.
S-Adenosylmethioninamine + Putrescine <=> Spermidine. S-Adenosylmethioninamine + Putrescine <=> 5'-Methylthioadenosine + Spermidine (R01920, EC 2.5.1.16). Catalysed by spermidine synthase: speE (IP581_03900).
sn-Glycerol 3-phosphate <=> Glycerone phosphate. sn-Glycerol 3-phosphate + NAD+ <=> Glycerone phosphate + NADH + H+ (R00842, EC 1.1.1.94). Catalysed by glycerol-3-phosphate dehydrogenase (NAD(P)+): gpsA (IP581_22460).
sn-Glycerol 3-phosphate <=> Glycerone phosphate. sn-Glycerol 3-phosphate + NADP+ <=> Glycerone phosphate + NADPH + H+ (R00844, EC 1.1.1.94). Catalysed by glycerol-3-phosphate dehydrogenase (NAD(P)+): gpsA.
sn-Glycerol 3-phosphate <=> Glycerone phosphate. sn-Glycerol 3-phosphate + FAD <=> Glycerone phosphate + FADH2 (R00848, EC 1.1.5.3). Catalysed by glycerol-3-phosphate dehydrogenase: glpA (IP581_15470), glpD (IP581_21615); glycerol-3-phosphate dehydrogenase subunit B: glpB (IP581_15475); glycerol-3-phosphate dehydrogenase subunit C: glpC (IP581_15480).
sn-Glycerol 3-phosphate <=> 1-Acyl-sn-glycerol 3-phosphate. sn-Glycerol 3-phosphate + Acyl-CoA <=> 1-Acyl-sn-glycerol 3-phosphate + CoA (R00851, EC 2.3.1.15). Catalysed by glycerol-3-phosphate O-acyltransferase: plsB (IP581_01445).
sn-Glycerol 3-phosphate <=> 1-Acyl-sn-glycerol 3-phosphate. Acyl phosphate + sn-Glycerol 3-phosphate <=> 1-Acyl-sn-glycerol 3-phosphate + Orthophosphate (R12241, EC 2.3.1.275). Catalysed by acyl phosphate:glycerol-3-phosphate acyltransferase: plsY (IP581_19820).
D-Ribulose 5-phosphate <=> D-Xylulose 5-phosphate (R01529, EC 5.1.3.1). Catalysed by ribulose-phosphate 3-epimerase: rpe (IP581_21445).
2-Polyprenyl-6-methoxyphenol <=> 2-Polyprenyl-6-methoxy-1,4-benzoquinone. 2-Polyprenyl-6-methoxyphenol + Oxygen <=> 2-Polyprenyl-6-methoxy-1,4-benzoquinone + H2O (R08773, EC 1.14.13.-). Catalysed by 2-octaprenyl-6-methoxyphenol hydroxylase: ubiH.
2-Polyprenyl-6-methoxy-1,4-benzoquinone <=> 2-Polyprenyl-3-methyl-6-methoxy-1,4-benzoquinone. 2-Polyprenyl-6-methoxy-1,4-benzoquinone + S-Adenosyl-L-methionine <=> 2-Polyprenyl-3-methyl-6-methoxy-1,4-benzoquinone + S-Adenosyl-L-homocysteine (R08774). Catalysed by demethylmenaquinone methyltransferase / 2-methoxy-6-polyprenyl-1,4-benzoquinol methylase: ubiE.
2-Polyprenyl-3-methyl-6-methoxy-1,4-benzoquinone <=> 2-Polyprenyl-3-methyl-5-hydroxy-6-methoxy-1,4-benzoquinone. 2-Polyprenyl-3-methyl-6-methoxy-1,4-benzoquinone + Reduced acceptor + Oxygen <=> 2-Polyprenyl-3-methyl-5-hydroxy-6-methoxy-1,4-benzoquinone + Acceptor + H2O (R08775, EC 1.14.13.-). Catalysed by 3-demethoxyubiquinol 3-hydroxylase: ubiF.
D-Fructose 6-phosphate <=> D-Fructose 1,6-bisphosphate. ATP + D-Fructose 6-phosphate <=> ADP + D-Fructose 1,6-bisphosphate (R00756, EC 2.7.1.11). Catalysed by 6-phosphofructokinase 1: pfkA (IP581_00405); 6-phosphofructokinase 2: pfkB (IP581_09880).
D-Fructose 1,6-bisphosphate <=> Glycerone phosphate + D-Glyceraldehyde 3-phosphate (R01068, EC 4.1.2.13). Catalysed by fructose-bisphosphate aldolase, class II: IP581_01775, fbaA (IP581_19140); fructose-bisphosphate aldolase, class I: fbaB (IP581_14850).
D-Glyceraldehyde 3-phosphate <=> Glycerone phosphate (R01015, EC 5.3.1.1). Catalysed by triosephosphate isomerase (TIM): tpiA (IP581_00425).
D-Glyceraldehyde 3-phosphate <=> 3-Phospho-D-glyceroyl phosphate. D-Glyceraldehyde 3-phosphate + Orthophosphate + NAD+ <=> 3-Phospho-D-glyceroyl phosphate + NADH + H+ (R01061, EC 1.2.1.12). Catalysed by glyceraldehyde 3-phosphate dehydrogenase (phosphorylating): gapA (IP581_09710), gap (IP581_11830), gap (IP581_12915).
D-Glyceraldehyde 3-phosphate + D-Fructose 6-phosphate <=> D-Erythrose 4-phosphate + D-Xylulose 5-phosphate. D-Fructose 6-phosphate + D-Glyceraldehyde 3-phosphate <=> D-Erythrose 4-phosphate + D-Xylulose 5-phosphate (R01067, EC 2.2.1.1). Catalysed by transketolase: IP581_15660, IP581_15665, tkt (IP581_16350), tkt (IP581_19160).
D-Glyceraldehyde 3-phosphate + Sedoheptulose 7-phosphate <=> D-Xylulose 5-phosphate + D-Ribose 5-phosphate. Sedoheptulose 7-phosphate + D-Glyceraldehyde 3-phosphate <=> D-Ribose 5-phosphate + D-Xylulose 5-phosphate (R01641, EC 2.2.1.1). Catalysed by transketolase: IP581_15660, IP581_15665, tkt.
D-Ribose 5-phosphate <=> 5-Phospho-alpha-D-ribose 1-diphosphate. ATP + D-Ribose 5-phosphate <=> AMP + 5-Phospho-alpha-D-ribose 1-diphosphate (R01049, EC 2.7.6.1). Catalysed by ribose-phosphate pyrophosphokinase: prs (IP581_12525), IP581_21335.
D-Ribose 5-phosphate <=> D-Ribulose 5-phosphate (R01056, EC 5.3.1.6). Catalysed by ribose 5-phosphate isomerase A: rpiA (IP581_19115).
D-Glyceraldehyde 3-phosphate + Sedoheptulose 7-phosphate <=> D-Erythrose 4-phosphate + D-Fructose 6-phosphate. Sedoheptulose 7-phosphate + D-Glyceraldehyde 3-phosphate <=> D-Erythrose 4-phosphate + D-Fructose 6-phosphate (R08575, EC 2.2.1.2). Catalysed by transaldolase: tal (IP581_03425), tal (IP581_16345).
D-Fructose 6-phosphate <=> D-Fructose 1,6-bisphosphate. D-Fructose 1,6-bisphosphate + H2O <=> D-Fructose 6-phosphate + Orthophosphate (R00762, EC 3.1.3.11). Catalysed by fructose-1,6-bisphosphatase II: glpX (IP581_00445); fructose-1,6-bisphosphatase I: fbp (IP581_02400).
2-Oxoadipate <=> Glutaryl-CoA. 2-Oxoadipate + CoA + NAD+ <=> Glutaryl-CoA + CO2 + NADH + H+ (R01933, EC 1.2.1.-). Catalysed by dihydrolipoyl dehydrogenase: lpdA; 2-oxoglutarate dehydrogenase E2 component (dihydrolipoamide succinyltransferase): odhB.
Indole <=> L-Tryptophan. L-Serine + Indole <=> L-Tryptophan + H2O (R00674, EC 4.2.1.20). Catalysed by tryptophan synthase alpha chain: trpA; tryptophan synthase beta chain: trpB.
S-Adenosyl-L-methionine <=> S-Adenosylmethioninamine. S-Adenosyl-L-methionine + H+ <=> S-Adenosylmethioninamine + CO2 (R00178, EC 4.1.1.50). Catalysed by S-adenosylmethionine decarboxylase: speD (IP581_03895).
L-Arginine <=> L-Citrulline. L-Arginine + H2O <=> L-Citrulline + Ammonia (R00552, EC 3.5.3.6). Catalysed by arginine deiminase: arcA (IP581_02595).
L-Arginine <=> Agmatine. L-Arginine <=> Agmatine + CO2 (R00566, EC 4.1.1.19). Catalysed by arginine decarboxylase: speA (IP581_19170).
Agmatine <=> N-Carbamoylputrescine. Agmatine + H2O <=> N-Carbamoylputrescine + Ammonia (R01416, EC 3.5.3.12). Catalysed by agmatine deiminase: aguA (IP581_22030).
Prephenate <=> 3-(4-Hydroxyphenyl)pyruvate. Prephenate + NAD+ <=> 3-(4-Hydroxyphenyl)pyruvate + CO2 + NADH + H+ (R01728, EC 1.3.1.12). Catalysed by chorismate mutase / prephenate dehydrogenase: tyrA.
Isocitrate <=> Oxalosuccinate. Isocitrate + NADP+ <=> Oxalosuccinate + NADPH + H+ (R01899, EC 1.1.1.42). Catalysed by isocitrate dehydrogenase: icd (IP581_09170), IP581_09505.
Oxalosuccinate <=> 2-Oxoglutarate. Oxalosuccinate <=> 2-Oxoglutarate + CO2 (R00268, EC 1.1.1.42). Catalysed by isocitrate dehydrogenase: icd, IP581_09505.
(S)-Malate <=> Oxaloacetate. (S)-Malate + Quinone <=> Oxaloacetate + Hydroquinone (R00361, EC 1.1.5.4). Catalysed by malate dehydrogenase (quinone): mqo (IP581_12945), mqo (IP581_15380).
(S)-Malate <=> Fumarate. (S)-Malate <=> Fumarate + H2O (R01082, EC 4.2.1.2). Catalysed by fumarate hydratase D: fumD (IP581_09900); fumarate hydratase, class I: IP581_10355, IP581_12980; fumarate hydratase, class II: fumC (IP581_10360).
D-Glucose 1-phosphate <=> alpha-D-Glucose 6-phosphate (R00959, EC 5.4.2.2). Catalysed by phosphoglucomutase: pgm (IP581_06615).
alpha-D-Glucose 6-phosphate <=> beta-D-Glucose 6-phosphate (R02739, EC 5.1.3.15, 5.3.1.9). Catalysed by glucose-6-phosphate 1-epimerase: IP581_09705; glucose-6-phosphate isomerase: pgi (IP581_01365).
beta-D-Glucose 6-phosphate <=> D-Glucono-1,5-lactone 6-phosphate. beta-D-Glucose 6-phosphate + NADP+ <=> D-Glucono-1,5-lactone 6-phosphate + NADPH + H+ (R02736, EC 1.1.1.363, 1.1.1.49). Catalysed by glucose-6-phosphate 1-dehydrogenase: zwf (IP581_13550).
D-Glucono-1,5-lactone 6-phosphate <=> 6-Phospho-D-gluconate. D-Glucono-1,5-lactone 6-phosphate + H2O <=> 6-Phospho-D-gluconate (R02035, EC 3.1.1.31). Catalysed by 6-phosphogluconolactonase: IP581_02480, pgl (IP581_06925).
6-Phospho-D-gluconate <=> D-Ribulose 5-phosphate. 6-Phospho-D-gluconate + NADP+ <=> D-Ribulose 5-phosphate + CO2 + NADPH + H+ (R01528, EC 1.1.1.44). Catalysed by 6-phosphogluconate dehydrogenase: gndA (IP581_14535).
6-Phospho-D-gluconate <=> D-Ribulose 5-phosphate. 6-Phospho-D-gluconate + NAD+ <=> D-Ribulose 5-phosphate + CO2 + NADH + H+ (R10221, EC 1.1.1.343). Catalysed by 6-phosphogluconate dehydrogenase: gndA.
beta-D-Glucose 6-phosphate <=> D-Glucono-1,5-lactone 6-phosphate. beta-D-Glucose 6-phosphate + NAD+ <=> D-Glucono-1,5-lactone 6-phosphate + NADH + H+ (R10907, EC 1.1.1.363). Catalysed by glucose-6-phosphate 1-dehydrogenase: zwf.
alpha-D-Glucose 6-phosphate <=> beta-D-Fructose 6-phosphate (R02740, EC 5.3.1.9). Catalysed by glucose-6-phosphate isomerase: pgi.
alpha-D-Glucose 6-phosphate <=> D-Fructose 6-phosphate (R13199, EC 5.3.1.9). Catalysed by glucose-6-phosphate isomerase: pgi.
D-Glucose 1-phosphate <=> D-Glucose 6-phosphate (R08639, EC 5.4.2.2). Catalysed by phosphoglucomutase: pgm.
D-Glucose 6-phosphate <=> D-Glucose. ATP + D-Glucose <=> ADP + D-Glucose 6-phosphate (R00299, EC 2.7.1.2). Catalysed by glucokinase: glk (IP581_15945).
D-Glucono-1,5-lactone <=> D-Gluconic acid. D-Glucono-1,5-lactone + H2O <=> D-Gluconic acid (R01519, EC 3.1.1.17). Catalysed by gluconolactonase: IP581_22610.
D-Gluconic acid <=> 6-Phospho-D-gluconate. ATP + D-Gluconic acid <=> ADP + 6-Phospho-D-gluconate (R01737, EC 2.7.1.12). Catalysed by gluconokinase: gntK (IP581_21660).
D-Glucose <=> D-Glucono-1,5-lactone. D-Glucose + Ubiquinone <=> D-Glucono-1,5-lactone + Ubiquinol (R06620, EC 1.1.5.2). Catalysed by quinoprotein glucose dehydrogenase: IP581_03915.
D-Glucose 6-phosphate <=> D-Fructose 6-phosphate (R00771, EC 5.3.1.9). Catalysed by glucose-6-phosphate isomerase: pgi.
1D-myo-Inositol 3-phosphate <=> myo-Inositol. 1D-myo-Inositol 3-phosphate + H2O <=> myo-Inositol + Orthophosphate (R01187, EC 3.1.3.25). Catalysed by myo-inositol-1(or 4)-monophosphatase: IP581_01615, suhB (IP581_16835).
Starch <=> D-Glucose 1-phosphate. Starch + Orthophosphate <=> Amylose + D-Glucose 1-phosphate (R02111, EC 2.4.1.1). Catalysed by glycogen phosphorylase: malP (IP581_21590), glgP (IP581_21620); 4-alpha-glucanotransferase: malQ (IP581_21585).
Starch <=> Maltose + Dextrin. Starch <=> Dextrin + Maltose (R02112, EC 3.2.1.1). Catalysed by alpha-amylase: amyA (IP581_13995), IP581_22385.
Maltodextrin <=> Maltose. Maltodextrin + H2O <=> Maltose (R11262, EC 3.2.1.1). Catalysed by alpha-amylase: amyA, IP581_22385.
alpha,alpha-Trehalose <=> D-Glucose. alpha,alpha-Trehalose + H2O <=> 2 D-Glucose (R00010, EC 3.2.1.28). Catalysed by alpha,alpha-trehalase: IP581_13215, IP581_22040.
L-Homoserine <=> O-Succinyl-L-homoserine. Succinyl-CoA + L-Homoserine <=> CoA + O-Succinyl-L-homoserine (R01777, EC 2.3.1.46). Catalysed by homoserine O-succinyltransferase/O-acetyltransferase: metA (IP581_01260).
O-Succinyl-L-homoserine <=> Succinate + L-Cystathionine. O-Succinyl-L-homoserine + L-Cysteine <=> L-Cystathionine + Succinate (R03260, EC 2.5.1.48). Catalysed by cystathionine gamma-synthase: metB (IP581_00510).
Succinate <=> Fumarate. Succinate + NAD+ <=> Fumarate + NADH + H+ (R00402, EC 1.3.1.6). Catalysed by fumarate reductase (NADH): IP581_12970.
Succinate <=> Succinyl-CoA. ATP + Succinate + CoA <=> ADP + Orthophosphate + Succinyl-CoA (R00405, EC 6.2.1.5). Catalysed by succinyl-CoA synthetase alpha subunit: sucD (IP581_06735); succinyl-CoA synthetase beta subunit: sucC (IP581_06730).
Succinate <=> Fumarate. Quinone + Succinate <=> Hydroquinone + Fumarate (R02164, EC 1.3.5.1). Catalysed by succinate dehydrogenase flavoprotein subunit: sdhA (IP581_06710); succinate dehydrogenase iron-sulfur subunit: IP581_06715; succinate dehydrogenase cytochrome b subunit: sdhC (IP581_06700); succinate dehydrogenase membrane anchor subunit: sdhD (IP581_06705); succinate dehydrogenase flavoprotein subunit: frdA (IP581_02055); succinate dehydrogenase iron-sulfur subunit: IP581_02050; succinate dehydrogenase subunit C: frdC (IP581_02045); succinate dehydrogenase subunit D: frdD (IP581_02040).
L-Threonine <=> Glycine. L-Threonine <=> Glycine + Acetaldehyde (R00751, EC 4.1.2.48). Catalysed by threonine aldolase: ltaE (IP581_07565).
L-Threonine <=> 2-Oxobutanoate. L-Threonine <=> 2-Oxobutanoate + Ammonia (R00996, EC 4.3.1.19). Catalysed by threonine dehydratase: ilvA.
Penicillin <=> Penicilloic acid. Penicillin + H2O <=> Penicilloic acid (R06363, EC 3.5.2.6). Catalysed by beta-lactamase class A: bla (IP581_10970).
Fe-coproporphyrin III <=> Coproporphyrin III. Fe-coproporphyrin III + 2 H+ <=> Coproporphyrin III + Fe2+ (R11329, EC 4.99.1.9). Catalysed by protoporphyrin/coproporphyrin ferrochelatase: hemH.
Aminofructose 6-phosphate <=> Iminoerythrose 4-phosphate. Aminofructose 6-phosphate + D-Ribose 5-phosphate <=> Iminoerythrose 4-phosphate + Sedoheptulose 7-phosphate (R06590, EC 2.2.1.1). Catalysed by transketolase: IP581_15660, IP581_15665, tkt.
AMP <=> ADP. ATP + AMP <=> 2 ADP (R00127, EC 2.7.4.3). Catalysed by adenylate kinase: adk (IP581_05440).
IMP <=> 1-(5'-Phosphoribosyl)-5-formamido-4-imidazolecarboxamide. IMP + H2O <=> 1-(5'-Phosphoribosyl)-5-formamido-4-imidazolecarboxamide (R01127, EC 3.5.4.10). Catalysed by phosphoribosylaminoimidazolecarboxamide formyltransferase / IMP cyclohydrolase: purH (IP581_01230).
IMP <=> Xanthosine 5'-phosphate. IMP + NAD+ + H2O <=> Xanthosine 5'-phosphate + NADH + H+ (R01130, EC 1.1.1.205). Catalysed by IMP dehydrogenase: guaB (IP581_16675).
Xanthosine 5'-phosphate <=> Xanthine. Xanthosine 5'-phosphate + Diphosphate <=> Xanthine + 5-Phospho-alpha-D-ribose 1-diphosphate (R02142, EC 2.4.2.22, 2.4.2.8). Catalysed by hypoxanthine phosphoribosyltransferase: hpt (IP581_03920); xanthine phosphoribosyltransferase: gpt (IP581_04600).
Xanthosine 5'-phosphate <=> Xanthosine. Xanthosine 5'-phosphate + H2O <=> Xanthosine + Orthophosphate (R02719, EC 3.1.3.5). Catalysed by 5'-nucleotidase: IP581_06545; 5'/3'-nucleotidase: surE (IP581_18455); 5'-nucleotidase / UDP-sugar diphosphatase: IP581_05465.
Xanthosine <=> Xanthine. Xanthosine + Orthophosphate <=> Xanthine + alpha-D-Ribose 1-phosphate (R02297, EC 2.4.2.1). Catalysed by purine-nucleoside phosphorylase: deoD (IP581_03290); purine/pyrimidine-nucleoside phosphorylase: ppnP (IP581_04865).
L-Asparagine <=> L-Aspartate. ATP + L-Aspartate + Ammonia <=> AMP + Diphosphate + L-Asparagine (R00483, EC 6.3.1.1). Catalysed by aspartate--ammonia ligase: asnA (IP581_00015).
L-Asparagine <=> L-Aspartate. L-Asparagine + H2O <=> L-Aspartate + Ammonia (R00485, EC 3.5.1.1). Catalysed by L-asparaginase: ansA (IP581_09730); L-asparaginase / beta-aspartyl-peptidase: iaaA (IP581_07280).
Sulfate <=> Adenylyl sulfate. ATP + Sulfate <=> Diphosphate + Adenylyl sulfate (R00529, EC 2.7.7.4). Catalysed by sulfate adenylyltransferase subunit 1: cysN (IP581_18490); sulfate adenylyltransferase subunit 2: cysD (IP581_18495).
L-Asparagine <=> L-Aspartate. ATP + L-Aspartate + L-Glutamine + H2O <=> AMP + Diphosphate + L-Asparagine + L-Glutamate (R00578, EC 6.3.5.4). Catalysed by asparagine synthase (glutamine-hydrolysing): asnB (IP581_06540).
N-Acetylornithine <=> L-Ornithine. N-Acetylornithine + H2O <=> Acetate + L-Ornithine (R00669, EC 3.5.1.16). Catalysed by acetylornithine deacetylase: argE (IP581_00545).
(S)-Lactate <=> Pyruvate. (S)-Lactate + NAD+ <=> Pyruvate + NADH + H+ (R00703, EC 1.1.1.27). Catalysed by L-lactate dehydrogenase: IP581_10740.
Ethanol <=> Acetaldehyde. Ethanol + NADP+ <=> Acetaldehyde + NADPH + H+ (R00746, EC 1.1.1.2). Catalysed by alcohol/geraniol dehydrogenase (NADP+): IP581_02665.
Ethanol <=> Acetaldehyde. Ethanol + NAD+ <=> Acetaldehyde + NADH + H+ (R00754, EC 1.1.1.1). Catalysed by S-(hydroxymethyl)glutathione dehydrogenase / alcohol dehydrogenase: IP581_11790; acetaldehyde dehydrogenase / alcohol dehydrogenase: adhE (IP581_12340); alcohol dehydrogenase, propanol-preferring: adhP (IP581_11290), adhP (IP581_12930); alcohol dehydrogenase: fucO (IP581_00315).
5-Phosphoribosylamine <=> 5-Phospho-alpha-D-ribose 1-diphosphate. 5-Phosphoribosylamine + Diphosphate + L-Glutamate <=> L-Glutamine + 5-Phospho-alpha-D-ribose 1-diphosphate + H2O (R01072, EC 2.4.2.14). Catalysed by amidophosphoribosyltransferase: purF (IP581_15755).
L-Leucine <=> 4-Methyl-2-oxopentanoate. L-Leucine + 2-Oxoglutarate <=> 4-Methyl-2-oxopentanoate + L-Glutamate (R01090, EC 2.6.1.42). Catalysed by branched-chain amino acid aminotransferase: IP581_00670.
Butanoyl-CoA <=> Crotonoyl-CoA. Butanoyl-CoA + NAD+ <=> Crotonoyl-CoA + NADH + H+ (R01171, EC 1.3.1.44). Catalysed by enoyl-[acyl-carrier protein] reductase / trans-2-enoyl-CoA reductase (NAD+): IP581_10460.
alpha-D-Glucose <=> beta-D-Glucose (R01602, EC 5.1.3.3). Catalysed by aldose 1-epimerase: galM (IP581_06860).
beta-D-Glucose <=> beta-D-Glucose 6-phosphate. ATP + beta-D-Glucose <=> ADP + beta-D-Glucose 6-phosphate (R01600, EC 2.7.1.2). Catalysed by glucokinase: glk.
Apo-[acyl-carrier protein] <=> Acyl-carrier protein. CoA + Apo-[acyl-carrier protein] <=> Adenosine 3',5'-bisphosphate + Acyl-carrier protein (R01625, EC 2.7.8.7). Catalysed by holo-[acyl-carrier protein] synthase: acpS (IP581_08055), IP581_16940; enterobactin synthetase component D / holo-[acyl-carrier protein] synthase: IP581_19385.
alpha-D-Glucose <=> alpha-D-Glucose 6-phosphate. ATP + alpha-D-Glucose <=> ADP + alpha-D-Glucose 6-phosphate (R01786, EC 2.7.1.2). Catalysed by glucokinase: glk.
(S)-3-Hydroxybutanoyl-CoA <=> Acetoacetyl-CoA. (S)-3-Hydroxybutanoyl-CoA + NAD+ <=> Acetoacetyl-CoA + NADH + H+ (R01975, EC 1.1.1.35). Catalysed by 3-hydroxyacyl-CoA dehydrogenase / enoyl-CoA hydratase / 3-hydroxybutyryl-CoA epimerase: fadJ (IP581_15865); 3-hydroxyacyl-CoA dehydrogenase / enoyl-CoA hydratase / 3-hydroxybutyryl-CoA epimerase / enoyl-CoA isomerase: fadB (IP581_01010).
N-Acetylornithine <=> N-Acetyl-L-glutamate 5-semialdehyde. N-Acetylornithine + 2-Oxoglutarate <=> N-Acetyl-L-glutamate 5-semialdehyde + L-Glutamate (R02283, EC 2.6.1.11). Catalysed by acetylornithine/N-succinyldiaminopimelate aminotransferase: IP581_21385.
Prunasin <=> Mandelonitrile. Prunasin + H2O <=> Mandelonitrile + D-Glucose (R02558, EC 3.2.1.21). Catalysed by beta-glucosidase: bglX.
(R,R)-Butane-2,3-diol <=> (R)-Acetoin. (R,R)-Butane-2,3-diol + NAD+ <=> (R)-Acetoin + NADH + H+ (R02946, EC 1.1.1.4). Catalysed by meso-butanediol dehydrogenase / (S,S)-butanediol dehydrogenase / diacetyl reductase: IP581_19420.
Prunasin <=> Amygdalin. Prunasin + D-Glucose <=> Amygdalin + H2O (R02985, EC 3.2.1.21). Catalysed by beta-glucosidase: bglX.
(S)-3-Hydroxybutanoyl-CoA <=> Crotonoyl-CoA. (S)-3-Hydroxybutanoyl-CoA <=> Crotonoyl-CoA + H2O (R03026, EC 4.2.1.17). Catalysed by 3-hydroxyacyl-CoA dehydrogenase / enoyl-CoA hydratase / 3-hydroxybutyryl-CoA epimerase: fadJ; 3-hydroxyacyl-CoA dehydrogenase / enoyl-CoA hydratase / 3-hydroxybutyryl-CoA epimerase / enoyl-CoA isomerase: fadB.
(S,S)-Butane-2,3-diol <=> (S)-Acetoin. (S,S)-Butane-2,3-diol + NAD+ <=> (S)-Acetoin + NADH + H+ (R03707, EC 1.1.1.76). Catalysed by meso-butanediol dehydrogenase / (S,S)-butanediol dehydrogenase / diacetyl reductase: IP581_19420.
5-Phosphoribosylamine <=> 5'-Phosphoribosylglycinamide. ATP + 5-Phosphoribosylamine + Glycine <=> ADP + Orthophosphate + 5'-Phosphoribosylglycinamide (R04144, EC 6.3.4.13). Catalysed by phosphoribosylamine---glycine ligase: purD (IP581_01225).
5'-Phosphoribosylglycinamide <=> 5'-Phosphoribosyl-N-formylglycinamide. 10-Formyltetrahydrofolate + 5'-Phosphoribosylglycinamide <=> Tetrahydrofolate + 5'-Phosphoribosyl-N-formylglycinamide (R04325, EC 2.1.2.2). Catalysed by phosphoribosylglycinamide formyltransferase 1: purN (IP581_16545).
5'-Phosphoribosyl-N-formylglycinamide <=> 2-(Formamido)-N1-(5'-phosphoribosyl)acetamidine. ATP + 5'-Phosphoribosyl-N-formylglycinamide + L-Glutamine + H2O <=> ADP + Orthophosphate + 2-(Formamido)-N1-(5'-phosphoribosyl)acetamidine + L-Glutamate (R04463, EC 6.3.5.3). Catalysed by phosphoribosylformylglycinamidine synthase: purL (IP581_16900).
2-(Formamido)-N1-(5'-phosphoribosyl)acetamidine <=> Aminoimidazole ribotide. ATP + 2-(Formamido)-N1-(5'-phosphoribosyl)acetamidine <=> ADP + Orthophosphate + Aminoimidazole ribotide (R04208, EC 6.3.3.1). Catalysed by phosphoribosylformylglycinamidine cyclo-ligase: purM (IP581_16540).
Aminoimidazole ribotide <=> 5-Carboxyamino-1-(5-phospho-D-ribosyl)imidazole. ATP + Aminoimidazole ribotide + HCO3- <=> ADP + Orthophosphate + 5-Carboxyamino-1-(5-phospho-D-ribosyl)imidazole (R07404, EC 6.3.4.18). Catalysed by 5-(carboxyamino)imidazole ribonucleotide synthase: purK (IP581_05565).
5-Carboxyamino-1-(5-phospho-D-ribosyl)imidazole <=> 1-(5-Phospho-D-ribosyl)-5-amino-4-imidazolecarboxylate (R07405, EC 5.4.99.18). Catalysed by 5-(carboxyamino)imidazole ribonucleotide mutase: purE (IP581_05570).
1-(5-Phospho-D-ribosyl)-5-amino-4-imidazolecarboxylate <=> 1-(5'-Phosphoribosyl)-5-amino-4-(N-succinocarboxamide)-imidazole. ATP + 1-(5-Phospho-D-ribosyl)-5-amino-4-imidazolecarboxylate + L-Aspartate <=> ADP + Orthophosphate + 1-(5'-Phosphoribosyl)-5-amino-4-(N-succinocarboxamide)-imidazole (R04591, EC 6.3.2.6). Catalysed by phosphoribosylaminoimidazole-succinocarboxamide synthase: purC (IP581_16425).
1-(5'-Phosphoribosyl)-5-amino-4-(N-succinocarboxamide)-imidazole <=> 1-(5'-Phosphoribosyl)-5-amino-4-imidazolecarboxamide. 1-(5'-Phosphoribosyl)-5-amino-4-(N-succinocarboxamide)-imidazole <=> Fumarate + 1-(5'-Phosphoribosyl)-5-amino-4-imidazolecarboxamide (R04559, EC 4.3.2.2). Catalysed by adenylosuccinate lyase: purB (IP581_09145).
1-(5'-Phosphoribosyl)-5-amino-4-imidazolecarboxamide <=> 1-(5'-Phosphoribosyl)-5-formamido-4-imidazolecarboxamide. 10-Formyltetrahydrofolate + 1-(5'-Phosphoribosyl)-5-amino-4-imidazolecarboxamide <=> Tetrahydrofolate + 1-(5'-Phosphoribosyl)-5-formamido-4-imidazolecarboxamide (R04560, EC 2.1.2.3). Catalysed by phosphoribosylaminoimidazolecarboxamide formyltransferase / IMP cyclohydrolase: purH.
5'-Phosphoribosylglycinamide <=> 5'-Phosphoribosyl-N-formylglycinamide. Formate + ATP + 5'-Phosphoribosylglycinamide <=> ADP + Orthophosphate + 5'-Phosphoribosyl-N-formylglycinamide (R06974, EC 6.3.1.21). Catalysed by phosphoribosylglycinamide formyltransferase 2: purT (IP581_13535).
(2S,3S)-3-Hydroxy-2-methylbutanoyl-CoA <=> 2-Methylacetoacetyl-CoA. (2S,3S)-3-Hydroxy-2-methylbutanoyl-CoA + NAD+ <=> 2-Methylacetoacetyl-CoA + NADH + H+ (R04203, EC 1.1.1.35). Catalysed by 3-hydroxyacyl-CoA dehydrogenase / enoyl-CoA hydratase / 3-hydroxybutyryl-CoA epimerase: fadJ; 3-hydroxyacyl-CoA dehydrogenase / enoyl-CoA hydratase / 3-hydroxybutyryl-CoA epimerase / enoyl-CoA isomerase: fadB.
(2S,3S)-3-Hydroxy-2-methylbutanoyl-CoA <=> 2-Methylbut-2-enoyl-CoA. (2S,3S)-3-Hydroxy-2-methylbutanoyl-CoA <=> 2-Methylbut-2-enoyl-CoA + H2O (R04204, EC 4.2.1.17). Catalysed by 3-hydroxyacyl-CoA dehydrogenase / enoyl-CoA hydratase / 3-hydroxybutyryl-CoA epimerase: fadJ; 3-hydroxyacyl-CoA dehydrogenase / enoyl-CoA hydratase / 3-hydroxybutyryl-CoA epimerase / enoyl-CoA isomerase: fadB.
2-Octaprenyl-6-methoxy-1,4-benzoquinone <=> 2-Octaprenyl-3-methyl-6-methoxy-1,4-benzoquinone. 2-Octaprenyl-6-methoxy-1,4-benzoquinone + S-Adenosyl-L-methionine <=> 2-Octaprenyl-3-methyl-6-methoxy-1,4-benzoquinone + S-Adenosyl-L-homocysteine (R04990). Catalysed by demethylmenaquinone methyltransferase / 2-methoxy-6-polyprenyl-1,4-benzoquinol methylase: ubiE.
2-Octaprenyl-3-methyl-5-hydroxy-6-methoxy-1,4-benzoquinone <=> Ubiquinone-8. 2-Octaprenyl-3-methyl-5-hydroxy-6-methoxy-1,4-benzoquinone + S-Adenosyl-L-methionine <=> Ubiquinone-8 + S-Adenosyl-L-homocysteine (R05614, EC 2.1.1.64). Catalysed by 2-polyprenyl-6-hydroxyphenyl methylase / 3-demethylubiquinone-9 3-methyltransferase: ubiG.
meso-2,3-Butanediol <=> (R)-Acetoin. meso-2,3-Butanediol + NAD+ <=> (R)-Acetoin + NADH + H+ (R10505, EC 1.1.1.-). Catalysed by meso-butanediol dehydrogenase / (S,S)-butanediol dehydrogenase / diacetyl reductase: IP581_19420.
Tabtoxinine-beta-lactam <=> N1-Acetyl-tabtoxinine-beta-lactam. Acetyl-CoA + Tabtoxinine-beta-lactam <=> CoA + N1-Acetyl-tabtoxinine-beta-lactam (R10893, EC 2.3.1.-). Catalysed by acetyltransferase: IP581_01075.
Links Sinigrin and Sinigrin-6-phosphate. Sinigrin + Protein N(pi)-phospho-L-histidine <=> Sinigrin-6-phosphate + Protein histidine (R13791, EC 2.7.1.-). Catalysed by beta-glucoside PTS system EIICBA component: IP581_05315, IP581_05740, IP581_07095, bglF (IP581_15065), IP581_18120.
UDP-glucose <=> D-Glucose 1-phosphate. UTP + D-Glucose 1-phosphate <=> Diphosphate + UDP-glucose (R00289, EC 2.7.7.9). Catalysed by UTP--glucose-1-phosphate uridylyltransferase: galU (IP581_12355), galF (IP581_14620).
D-Fructose <=> D-Fructose 6-phosphate. ATP + D-Fructose <=> ADP + D-Fructose 6-phosphate (R00760, EC 2.7.1.4). Catalysed by fructokinase: mak (IP581_04875), IP581_17735.
Sucrose <=> D-Fructose. Sucrose + H2O <=> D-Fructose + D-Glucose (R00801, EC 3.2.1.20, 3.2.1.26). Catalysed by alpha-glucosidase: malZ (IP581_04915), IP581_07235; beta-fructofuranosidase: IP581_17750.
UDP-glucose <=> alpha,alpha'-Trehalose 6-phosphate. UDP-glucose + alpha-D-Glucose 6-phosphate <=> UDP + alpha,alpha'-Trehalose 6-phosphate (R02737, EC 2.4.1.15). Catalysed by trehalose 6-phosphate synthase: otsA (IP581_13790).
alpha,alpha'-Trehalose 6-phosphate <=> alpha,alpha-Trehalose. alpha,alpha'-Trehalose 6-phosphate + H2O <=> alpha,alpha-Trehalose + Orthophosphate (R02778, EC 3.1.3.12). Catalysed by trehalose 6-phosphate phosphatase: otsB (IP581_13795).
Enzyme N6-(dihydrolipoyl)lysine + NAD+ <=> Enzyme N6-(lipoyl)lysine + NADH + H+ (R07618, EC 1.8.1.4). Catalysed by dihydrolipoyl dehydrogenase: lpdA.
Sinigrin-6-phosphate + H2O <=> Allyl isothiocyanate + Sulfate + D-Glucose 6-phosphate (R13792, EC 3.2.1.86). Catalysed by 6-phospho-beta-glucosidase: ascB (IP581_05730), IP581_07085, ascB (IP581_07090), IP581_07210, ascB (IP581_15060), IP581_15805, IP581_18070, IP581_18680, IP581_19050, IP581_22895.

## Other genes on the map
glpE (IP581_21610): thiosulfate sulfurtransferase GlpE [K02439; EC 2.8.1.1]
plsX (IP581_08935): phosphate acyltransferase PlsX [K03621; EC 2.3.1.274]
aguB (IP581_22025): N-carbamoylputrescine amidase [K12251; EC 3.5.1.53]

## Modules complete in this genome
Valine/isoleucine biosynthesis, pyruvate => valine / 2-oxobutanoate => isoleucine (M00019)
Cysteine biosynthesis, serine => cysteine (M00021)
Shikimate pathway, phosphoenolpyruvate + erythrose-4P => chorismate (M00022)
Tryptophan biosynthesis, chorismate => tryptophan (M00023)
Phenylalanine biosynthesis, chorismate => phenylpyruvate => phenylalanine (M00024)
Riboflavin biosynthesis, plants and bacteria, GTP => riboflavin/FMN/FAD (M00125)
C10-C20 isoprenoid biosynthesis, bacteria (M00364)
Histidine biosynthesis, PRPP => histidine (M00026)
Glyoxylate cycle (M00012)
Menaquinone biosynthesis, chorismate (+ polyprenyl-PP) => menaquinol (M00116)
Ubiquinone biosynthesis, prokaryotes, chorismate (+ polyprenyl-PP) => ubiquinol (M00117)
Pantothenate biosynthesis, valine/L-aspartate => pantothenate (M00119)
Threonine biosynthesis, aspartate => homoserine => threonine (M00018)
Heme biosynthesis, plants and bacteria, glutamate => heme (M00121)
C5 isoprenoid biosynthesis, non-mevalonate pathway (M00096)
Trehalose biosynthesis, D-glucose-1P => trehalose (M00565)
Leucine biosynthesis, 2-oxoisovalerate => 2-oxoisocaproate (M00432)
Siroheme biosynthesis, glutamyl-tRNA => siroheme (M00846)
dTDP-L-Rha biosynthesis, Glc-1P => dTDP-L-Rha (M00793)
